Pantothenate and CoA biosynthesis in Ligilactobacillus salivarius
Subsystem of Lactobacillus salivarius strain LMG 14476 (Tjmoutinho/Lactobacillus), a genome-scale metabolic model of Ligilactobacillus salivarius. It holds 11 reactions and 6 genes.
The model file names no subsystems; reactions are grouped by the subsystem or pathway that their identifiers have in BiGG, VMH, KEGG or MetaCyc, so a group may be only a fragment of its pathway.

reaction | equation | compartment | EC | gene rule | PMID
rxn12510_c: ATP:pantothenate 4'-phosphotransferase | ATP + PAN ⇌ ADP + H+ + 4-phosphopantothenate | cytosol | 2.7.1.33 | 1624__SBML_DOT0SBML_DOT__peg_._1685 or 1624__SBML_DOT0SBML_DOT__peg_._1685 | -
rxn09177_c: (R)-4'-Phosphopantothenate:L-cysteine ligase | CTP + L-Cysteine + 4-phosphopantothenate → PPi + CMP + 2 H+ + (R)-4'-Phosphopantothenoyl-L-cysteine | cytosol | 6.3.2.5 | 1624__SBML_DOT0SBML_DOT__peg_._651 | -
rxn03047_c: ATP:pantothenate 4'-phosphotransferase | ATP + N-Pantothenoylcysteine ⇌ ADP + H+ + (R)-4'-Phosphopantothenoyl-L-cysteine | cytosol | 2.7.1.33 | 1624__SBML_DOT0SBML_DOT__peg_._1685 | -
rxn02341_c: N-[(R)-4'-Phosphopantothenoyl]-L-cysteine carboxy-lyase | H+ + (R)-4'-Phosphopantothenoyl-L-cysteine → CO2 + Phosphopantetheine | cytosol | 4.1.1.36 | 1624__SBML_DOT0SBML_DOT__peg_._651 and 1624__SBML_DOT0SBML_DOT__peg_._651 | -
rxn02175_c: ATP:pantetheine-4'-phosphate adenylyltransferase | ATP + Phosphopantetheine ⇌ PPi + Dephospho-CoA | cytosol | 2.7.7.3 | 1624__SBML_DOT0SBML_DOT__peg_._701 | -
rxn00100_c: ATP:dephospho-CoA 3'-phosphotransferase | ATP + Dephospho-CoA → ADP + CoA + H+ | cytosol | 2.7.1.24 | 1624__SBML_DOT0SBML_DOT__peg_._535 | -
rxn02128_c: ATP:pantothenate 4'-phosphotransferase | ATP + Pantetheine ⇌ ADP + H+ + Phosphopantetheine | cytosol | 2.7.1.33, 2.7.1.34 | 1624__SBML_DOT0SBML_DOT__peg_._1685 | -
rxn12512_c: (R)-4'-Phosphopantothenate:L-cysteine ligase | ATP + L-Cysteine + 4-phosphopantothenate → PPi + AMP + 2 H+ + (R)-4'-Phosphopantothenoyl-L-cysteine | cytosol | 6.3.2.5, 6.3.2.51 | 1624__SBML_DOT0SBML_DOT__peg_._651 | -
rxn01790_c: (R)-Pantoate:NADP+ 2-oxidoreductase | NADP + Pantoate ⇌ NADPH + H+ + 2-Dehydropantoate | cytosol | 1.1.1.169 | 1624__SBML_DOT0SBML_DOT__peg_._1512 or 1624__SBML_DOT0SBML_DOT__peg_._1512 | -
rxn00912_c: 5,10-Methylenetetrahydrofolate:3-methyl-2-oxobutanoate hydroxymethyltransferase | H2O + 3-Methyl-2-oxobutanoate + 5-10-Methylenetetrahydrofolate ⇌ Tetrahydrofolate + 2-Dehydropantoate | cytosol | 2.1.2.11 | 1624__SBML_DOT0SBML_DOT__peg_._710 | -
rxn06023_c: CoA:apo-[acyl-carrier-protein] pantetheinephosphotransferase | CoA + apo-ACP → Adenosine 3-5-bisphosphate + ACP | cytosol | 2.7.8.-, 2.7.8.7 | - | -

Genes: 1624__SBML_DOT0SBML_DOT__peg_._651, 1624__SBML_DOT0SBML_DOT__peg_._535, 1624__SBML_DOT0SBML_DOT__peg_._701, 1624__SBML_DOT0SBML_DOT__peg_._1685, 1624__SBML_DOT0SBML_DOT__peg_._1512, 1624__SBML_DOT0SBML_DOT__peg_._710